Pyrimidine catabolism in an organism or community that the file does not name
Subsystem of SRR9222354.asm1 (Gibbons-Lab/2021_microbiome_course_data), a genome-scale metabolic model of an organism or community that the file does not name. It holds 5 reactions and 2 genes.
The model file names no subsystems; reactions are grouped by the subsystem or pathway that their identifiers have in BiGG, VMH, KEGG or MetaCyc, so a group may be only a fragment of its pathway.

1. Dihydropyrimidinase (5,6-dihydrouracil), EC 3.5.2.2
   5,6-dihydrouracil + H2O -> N-Carbamoyl-beta-alanine + H+  (cytosol)
   Genes: k79_39_26

2. B-ureidopropionase, EC 3.5.1.6
   N-Carbamoyl-beta-alanine + H2O + 2 H+ -> Beta-Alanine + CO2 + Ammonium  (cytosol)

3. Dihydropyrimidinase (dihydrothymine), EC 3.5.2.2
   5,6-Dihydrothymine + H2O -> 3-Ureidoisobutyrate + H+  (cytosol)
   Genes: k79_39_26

4. Dihydrouracil dehydrogenase (NADP), EC 1.3.1.2
   5,6-dihydrouracil + NADP+ <-> H+ + NADPH + Uracil  (cytosol)
   Genes: k79_39_30

5. Dihydrothymin dehydrogenase (NADP), EC 1.3.1.2
   5,6-Dihydrothymine + NADP+ <-> H+ + NADPH + Thymine  (cytosol)
   Genes: k79_39_30